Clostridium_perfringens_ATCC_13124_SEED_model (Waschina/gapseqEval): genome-scale metabolic model of Clostridium perfringens ATCC 13124
File GCF_000013285_1.sbml in the GitHub repository Waschina/gapseqEval.

The model has 1158 reactions, 1289 metabolites and 545 genes. Metabolites by compartment: cytosol_0 1141, extracellular_0 148.
The model file names no subsystems; reactions are grouped by the subsystem or pathway that their identifiers have in BiGG, VMH, KEGG or MetaCyc, so a group may be only a fragment of its pathway.

Subsystems (reactions, genes):
- Reactions with no subsystem: 338, 210
- Exchange and demand reactions: 77, 0
- Transport: 75, 47
- Pyrimidine metabolism: 61, 40
- Purine metabolism: 58, 40
- Porphyrin and chlorophyll metabolism: 30, 13
- Arginine and proline metabolism: 21, 16
- Glycolysis / Gluconeogenesis: 18, 18
- Amino sugar and nucleotide sugar metabolism: 18, 19
- Glycine, serine and threonine metabolism: 17, 23
- Nicotinate and nicotinamide metabolism: 16, 19
- Folate biosynthesis: 15, 11
- Cysteine and methionine metabolism: 14, 13
- Galactose metabolism: 14, 14
- Alanine, aspartate and glutamate metabolism: 14, 19
- Terpenoid backbone biosynthesis: 13, 12
- Phenylalanine, tyrosine and tryptophan biosynthesis: 11, 9
- Pentose phosphate pathway: 11, 13
- Propanoate metabolism: 10, 10
- Fatty acid biosynthesis: 10, 3
- One carbon pool by folate: 10, 8
- Ubiquinone and other terpenoid-quinone biosynthesis: 10, 4
- Pantothenate and CoA biosynthesis: 9, 7
- Pentose and glucuronate interconversions: 9, 10
- Riboflavin metabolism: 9, 5
- Pyruvate metabolism: 9, 9
- Lysine biosynthesis: 8, 5
- Glyoxylate and dicarboxylate metabolism: 8, 7
- Glycerophospholipid metabolism: 8, 10
- Naphthalene degradation: 8, 4
- Fructose and mannose metabolism: 7, 8
- Thiamine metabolism: 7, 7
- Glycerolipid metabolism: 7, 12
- Inositol phosphate metabolism: 7, 9
- Glutathione metabolism: 6, 11
- Peptidoglycan biosynthesis: 6, 4
- Starch and sucrose metabolism: 6, 8
- Streptomycin biosynthesis: 6, 10
- Primary bile acid biosynthesis: 6, 4
- Anthocyanin biosynthesis: 6, 1
- Histidine metabolism: 6, 8
- Lysine degradation: 5, 4
- Vitamin B6 metabolism: 5, 2
- beta-Alanine metabolism: 5, 5
- Nitrogen metabolism: 5, 3
- Benzoate degradation: 4, 2
- Taurine and hypotaurine metabolism: 4, 5
- Phenylpropanoid biosynthesis: 4, 1
- Drug metabolism - other enzymes: 4, 4
- Atrazine degradation: 4, 4
- Geraniol degradation: 4, 2
- Retinol metabolism: 4, 3
- Tyrosine metabolism: 4, 4
- Butanoate metabolism: 4, 4
- Sphingolipid metabolism: 3, 8
- Limonene and pinene degradation: 3, 2
- Methane metabolism: 3, 6
- Phenylalanine metabolism: 3, 3
- Carbon fixation in photosynthetic organisms: 3, 5
- Valine, leucine and isoleucine degradation: 3, 1
- superpathway of chorismate metabolism: 3, 2
- Polycyclic aromatic hydrocarbon degradation: 3, 2
- Drug metabolism - cytochrome P450: 3, 2
- D-Glutamine and D-glutamate metabolism: 3, 2
- Ascorbate and aldarate metabolism: 2, 3
- 2-deoxy-D-glucose 6-phosphate degradation: 2, 2
- Fatty Acid Degradation: 2, 3
- Arachidonic acid metabolism: 2, 2
- Ether lipid metabolism: 2, 1
- Aminobenzoate degradation: 2, 2
- Chloroalkane and chloroalkene degradation: 2, 2
- Flavone and flavonol biosynthesis: 2, 2
- Tryptophan metabolism: 2, 1
- adenosylcobalamin biosynthesis II (aerobic): 2, 1
- D-Alanine metabolism: 2, 2
- Xylene degradation: 2, 1
- Glycosphingolipid biosynthesis - ganglio series: 2, 6
- Zeatin biosynthesis: 2, 1
- methylglyoxal degradation VI: 1, 1
- S-adenosyl-L-methionine cycle I: 1, 1
- superpathway of (Kdo)2-lipid A biosynthesis: 1, 2
- Ethylbenzene degradation: 1, 1
- (aminomethyl)phosphonate degradation: 1, 2
- Phosphonate and phosphinate metabolism: 1, 1
- pyruvate fermentation to opines: 1, 1
- Carbon fixation pathways in prokaryotes: 1, 1
- L-proline biosynthesis II (from arginine): 1, 1
- poly(ribitol phosphate) wall teichoic acid biosynthesis I (B. subtilis): 1, 1
- fructan biosynthesis: 1, 1
- glycerol degradation I: 1, 2
- citrate lyase activation: 1, 1
- Clavulanic acid biosynthesis: 1, 2
- acetyl-CoA fermentation to butanoate II: 1, 1
- succinoglycan biosynthesis: 1, 2
- DDT degradation: 1, 1
- superoxide radicals degradation: 1, 1
- rubber biosynthesis: 1, 2
- sophoraflavanone G biosynthesis: 1, 1
- Tropane, piperidine and pyridine alkaloid biosynthesis: 1, 1
- superpathway of phospholipid biosynthesis II (plants): 1, 1
- ATP biosynthesis: 1, 5
- Dioxin degradation: 1, 1
- Caprolactam degradation: 1, 1
- Lipopolysaccharide biosynthesis: 1, 1
- superpathway of methylglyoxal degradation: 1, 1
- lactose degradation II: 1, 5
- Cyanoamino acid metabolism: 1, 2
- ophiobolin F biosynthesis: 1, 2
- Selenocompound metabolism: 1, 1
- Metabolism of xenobiotics by cytochrome P450: 1, 2
- Fatty acid elongation: 1, 1
- L-lysine biosynthesis V: 1, 1
- Sesquiterpenoid and triterpenoid biosynthesis: 1, 1
- Biosynthesis of siderophore group nonribosomal peptides: 1, 1
- sedoheptulose bisphosphate bypass: 1, 3
- L-cysteine degradation III: 1, 1
- Monoterpenoid biosynthesis: 1, 1
- 2'-deoxymugineic acid phytosiderophore biosynthesis: 1, 1
- superpathway of pentose and pentitol degradation: 1, 1
- L-isoleucine degradation I: 1, 0
- enterobacterial common antigen biosynthesis: 1, 0
- L-leucine degradation I: 1, 0
- Sulfur metabolism: 1, 0

Biomass reaction GramPositiveBiomass auto biomass: 0.00793966 Riboflavin + 0.323695 L-Lysine + 0.0261242 CTP + DNA replication + 0.0424026 GTP + 0.00180606 Isoheptadecanoyllipoteichoic acid (n=24), linked, N-acetyl-D-glucosamine + 0.113498 L-Methionine + 0.00858713 Dianteisoheptadecanoylphosphatidylethanolamine + 0.00858713 Stearoylcardiolipin (B. subtilis) + 0.00180606 Stearoyllipoteichoic acid (n=24), linked, glucose substituted + 0.34746 L-Leucine + 0.00793966 Tetrahydrofolate + 0.00180606 glycerol teichoic acid (n=45), linked, unsubstituted + 0.00180606 glycerol teichoic acid (n=45), linked, glucose substituted + 0.00858713 Isoheptadecanoylcardiolipin (B. subtilis) + 0.00793966 2-Demethylmenaquinone 8 + 0.261005 L-Glutamine + 0.00793966 Pyridoxal phosphate + 0.00180606 Stearoyllipoteichoic acid (n=24), linked, D-alanine substituted + 0.00180606 Peptidoglycan polymer (n subunits) + 0.267561 L-Alanine + 0.00858713 Anteisoheptadecanoylcardiolipin (B. subtilis) + 0.00180606 Anteisoheptadecanoyllipoteichoic acid (n=24), linked, glucose substituted + 0.00793966 TPP + 0.00763375 dCTP + 0.00180606 Anteisoheptadecanoyllipoteichoic acid (n=24), linked, unsubstituted + Protein biosynthesis + 0.0192456 dATP + 0.00793966 CoA + RNA transcription + 0.00793966 Putrescine + 0.00180606 glycerol teichoic acid (n=45), linked, D-ala substituted + 0.00793966 Siroheme + 0.00180606 Isoheptadecanoyllipoteichoic acid (n=24), linked, glucose substituted + 0.00793966 Menaquinone 8 + 41.257 H+ + 0.186842 L-Threonine + 0.176189 L-Phenylalanine + 0.00793966 Co2+ + 0.00793966 K+ + 0.270429 L-Isoleucine + 0.00180606 Anteisoheptadecanoyllipoteichoic acid (n=24), linked, D-alanine substituted + 0.00180606 Bactoprenyl diphosphate + 0.00858713 Dianteisoheptadecanoylphosphatidylglycerol + 0.0192456 TTP + 0.216753 L-Serine + 0.0544956 L-Tryptophan + 0.00858713 Phosphatidylglycerol dioctadecanoyl + 0.00793966 GSH + 0.00793966 Cl- + 0.00180606 Stearoyllipoteichoic acid (n=24), linked, N-acetyl-D-glucosamine + 0.00180606 Stearoyllipoteichoic acid (n=24), linked, unsubstituted + 0.00180606 tcam + 0.00793966 S-Adenosyl-L-methionine + 0.409331 Glycine + 0.00793966 Cu2+ + 0.161028 L-Proline + 0.148326 L-Aspartate + 41.2914 ATP + 0.00180606 Anteisoheptadecanoyllipoteichoic acid (n=24), linked, N-acetyl-D-glucosamine + 0.00763375 dGTP + 0.00793966 fe3 + 0.00180606 Isoheptadecanoyllipoteichoic acid (n=24), linked, unsubstituted + 0.00793966 Heme + 0.00793966 Calomide + 0.193398 L-Arginine + 0.00793966 10-Formyltetrahydrofolate + 0.00793966 NADP + 0.148326 L-Asparagine + 0.00793966 Fe2+ + 0.307716 L-Valine + 0.261005 L-Glutamate + 0.11104 L-Tyrosine + 0.00793966 Mn2+ + 0.00793966 FAD + 0.00793966 Sulfate + 0.00793966 5-Methyltetrahydrofolate + 0.00858713 Diisoheptadecanoylphosphatidylethanolamine + 0.056954 L-Cysteine + 0.00180606 Isoheptadecanoyllipoteichoic acid (n=24), linked, D-alanine substituted + 0.00858713 phosphatidylethanolamine dioctadecanoyl + 0.00858713 Diisoheptadecanoylphosphatidylglycerol + 0.00793966 Spermidine + 0.0819482 L-Histidine + 0.00793966 Zn2+ + 0.00793966 Ubiquinone-8 + 0.0282247 UTP + 0.00793966 ACP + 0.00793966 Ca2+ + 0.00793966 NAD + 0.00793966 Mg => 41.257 ADP + 0.184905 PPi + 45.354 H2O + 0.00722423 Peptidoglycan polymer (n-1 subunits) + 0.00793966 apo-ACP + 0.00793966 Cobinamide + Biomass + 41.2491 Phosphate + 0.00793966 Dimethylbenzimidazole